One subsystem of L_lactis_310 (DriesClose/Validation-PaRMMoSaHN), a genome-scale metabolic model of an organism or community that the file does not name: 4 reactions and 3 genes.

reaction | equation | compartment | EC | gene rule | PMID
ATP:L-aspartate 4-phosphotransferase | ATP + L-Aspartate <=> ADP + 4-Phospho-L-aspartate | cytosol | 2.7.2.4 | MAHDIM_04450 | -
L-Aspartate-4-semialdehyde:NADP+ oxidoreductase (phosphorylating) | Phosphate + NADP + L-Aspartate4-semialdehyde <=> H+ + NADPH + 4-Phospho-L-aspartate | cytosol | 1.2.1.11 | MAHDIM_09135 | -
L-Homoserine:NAD+ oxidoreductase | H+ + NADH + L-Aspartate4-semialdehyde => NAD + L-Homoserine | cytosol | 1.1.1.3 | MAHDIM_06600 | -
L-Homoserine:NADP+ oxidoreductase | H+ + NADPH + L-Aspartate4-semialdehyde => NADP + L-Homoserine | cytosol | 1.1.1.3 | MAHDIM_06600 | -

Subsystem: L-homoserine biosynthesis